One subsystem of 39490.0 (lanl/friendlyNets), a genome-scale metabolic model of Eubacterium ramulus: 10 reactions and 8 genes.
The model file names no subsystems; reactions are grouped by the subsystem or pathway that their identifiers have in BiGG, VMH, KEGG or MetaCyc, so a group may be only a fragment of its pathway.

1. biotin synthase, EC 2.8.1.6
   Dethiobiotin + 2 S-Adenosyl-L-methionine + L-Cysteine => L-Alanine + 2 L-Methionine + BIOT + 2 5'-Deoxyadenosine  (cytosol)
   Genes: WP_270367775.1

2. rxn41452_c0, EC 2.1.1.197
   S-Adenosyl-L-methionine + Malonyl-acyl-carrierprotein- => S-Adenosyl-homocysteine + Malonyl-acp-methyl-ester  (cytosol)

3. 3-oxo-glutaryl-[acp] methyl ester synthase
   Malonyl-acp-methyl-ester + Malonyl-acyl-carrierprotein- <=> CO2 + ACP + 3-Ketoglutaryl-ACP-methyl-ester  (cytosol)
   Genes: WP_118703419.1

4. 3-oxo-glutaryl-[acp] methyl ester reductase, EC 1.1.1.100
   3-Ketoglutaryl-ACP-methyl-ester + NADPH + H+ <=> 3-Hydroxyglutaryl-ACP-methyl-ester + NADP  (cytosol)
   Genes: WP_109216893.1

5. RXN-11477, EC 4.2.1.59
   3-Hydroxyglutaryl-ACP-methyl-ester => H2O + Enoylglutaryl-ACP-methyl-esters  (cytosol)
   Genes: WP_109216975.1 or WP_109216890.1

6. RXN-11478, EC 1.3.1.10
   Enoylglutaryl-ACP-methyl-esters + NADPH + H+ <=> Glutaryl-ACP-methyl-esters + NADP  (cytosol)
   Genes: WP_158582229.1

7. RXN-11479, EC 2.3.1.41
   Malonyl-acyl-carrierprotein- + Glutaryl-ACP-methyl-esters => CO2 + ACP + 3-Ketopimeloyl-ACP-methyl-esters  (cytosol)

8. 3-oxo-pimeloyl-[acp] methyl ester reductase, EC 1.1.1.100
   3-Ketopimeloyl-ACP-methyl-esters + NADPH + H+ <=> NADP + 3-hydroxypimeloyl-ACP-methyl-esters  (cytosol)
   Genes: WP_109216893.1 or WP_158582161.1 or WP_270362755.1

9. RXN-11481, EC 4.2.1.59
   3-hydroxypimeloyl-ACP-methyl-esters => H2O + Enoylpimeloyl-ACP-methyl-esters  (cytosol)
   Genes: WP_109216975.1 or WP_109216890.1

10. RXN-11482, EC 1.3.1.10
   Enoylpimeloyl-ACP-methyl-esters + NADPH + H+ <=> O-[S-(6-methoxycarbonylhexanoyl)pantetheine-4'-phosphoryl]-L-serine(1-) residue + NADP  (cytosol)
   Genes: WP_158582229.1

Subsystem: biotin biosynthesis I